One subsystem of KBase model GCF_000376645.1, a genome-scale metabolic model of Mannheimia haemolytica M42548: 5 reactions and 5 genes.
The model file names no subsystems; reactions are grouped by the subsystem or pathway that their identifiers have in BiGG, VMH, KEGG or MetaCyc, so a group may be only a fragment of its pathway.

1. ATP:D-fructose-1-phosphate 6-phosphotransferase, EC 2.7.1.56
   ATP + D-fructose-1-phosphate <-> ADP + H+ + D-fructose-1,6-bisphosphate  (cytosol)
   Genes: MHH_RS21725
   KEGG R02071

2. L-Fuculose-1-phosphate lactaldehyde-lyase, EC 4.1.2.17
   L-Fuculose1-phosphate <-> Glycerone-phosphate + L-Lactaldehyde  (cytosol)
   Genes: MHH_RS16885
   KEGG R02262

3. D-Fructose 1-phosphate D-glyceraldehyde-3-phosphate-lyase, EC 4.1.2.13
   D-fructose-1-phosphate <-> Glycerone-phosphate + D-Glyceraldehyde  (cytosol)
   Genes: MHH_RS26905
   KEGG R02568

4. D-sorbitol-6-phosphate:NAD 2-oxidoreductase, EC 1.1.1.140
   NAD + Sorbitol 6-phosphate <-> NADH + H+ + D-fructose-6-phosphate  (cytosol)
   Genes: MHH_RS17020
   KEGG R07133

5. L-fucose aldose-ketose-isomerase, EC 5.3.1.25, 5.3.1.3
   L-Fucose <-> L-Fuculose  (cytosol)
   Genes: MHH_RS16900
   KEGG R03163

Subsystem: Fructose and mannose metabolism